A KEGG organism pathway
Organism: Nymphaea colorata (blue-petal water lily) (Eukaryotes > Plants > Basal angiosperms > Water-lily family) (part 4 of 12)
Projected from a reference pathway through KEGG orthologs, so not all of it need apply to this organism.

## Reaction sequence 31
2) Acetoacetyl-CoA + Acetyl-CoA <=> (S)-3-Hydroxy-3-methylglutaryl-CoA. (S)-3-Hydroxy-3-methylglutaryl-CoA + CoA <=> Acetyl-CoA + H2O + Acetoacetyl-CoA (R01978, EC 2.3.3.10). Catalysed by hydroxymethylglutaryl-CoA synthase: 116244767, 116248050, 116260790.
3) (S)-3-Hydroxy-3-methylglutaryl-CoA <=> (R)-Mevalonate. (R)-Mevalonate + CoA + 2 NADP+ <=> (S)-3-Hydroxy-3-methylglutaryl-CoA + 2 NADPH + 2 H+ (R02082, EC 1.1.1.34). Catalysed by hydroxymethylglutaryl-CoA reductase (NADPH): 116256633, 116259657.
4) (R)-Mevalonate <=> (R)-5-Phosphomevalonate. ATP + (R)-Mevalonate <=> ADP + (R)-5-Phosphomevalonate (R02245, EC 2.7.1.36). Catalysed by mevalonate kinase: 116259825.
5) (R)-5-Phosphomevalonate <=> (R)-5-Diphosphomevalonate. ATP + (R)-5-Phosphomevalonate <=> ADP + (R)-5-Diphosphomevalonate (R03245, EC 2.7.4.2). Catalysed by phosphomevalonate kinase: 116265516.
6) (R)-5-Diphosphomevalonate <=> Isopentenyl diphosphate. ATP + (R)-5-Diphosphomevalonate <=> ADP + Orthophosphate + Isopentenyl diphosphate + CO2 (R01121, EC 4.1.1.33). Catalysed by diphosphomevalonate decarboxylase: 116246404.
7) Isopentenyl diphosphate <=> Dimethylallyl diphosphate. Reaction R01123 (116250258), as in step 8 of reaction sequence 23.

## Reaction sequence 32
1) Chorismate <=> Anthranilate. Chorismate + Ammonia <=> Anthranilate + Pyruvate + H2O (R00985, EC 4.1.3.27). Catalysed by anthranilate synthase component I: 116254063; anthranilate synthase component II: 116262039. Alternatively: Chorismate + L-Glutamine <=> Anthranilate + Pyruvate + L-Glutamate (R00986, EC 4.1.3.27). Catalysed by anthranilate synthase component I: 116254063; anthranilate synthase component II: 116262039.
2) Anthranilate <=> N-(5-Phospho-D-ribosyl)anthranilate. N-(5-Phospho-D-ribosyl)anthranilate + Diphosphate <=> Anthranilate + 5-Phospho-alpha-D-ribose 1-diphosphate (R01073, EC 2.4.2.18). Catalysed by anthranilate phosphoribosyltransferase: 116247970.
3) N-(5-Phospho-D-ribosyl)anthranilate <=> 1-(2-Carboxyphenylamino)-1-deoxy-D-ribulose 5-phosphate (R03509, EC 5.3.1.24). Catalysed by phosphoribosylanthranilate isomerase: 116262435.
4) 1-(2-Carboxyphenylamino)-1-deoxy-D-ribulose 5-phosphate <=> Indoleglycerol phosphate. 1-(2-Carboxyphenylamino)-1-deoxy-D-ribulose 5-phosphate <=> Indoleglycerol phosphate + CO2 + H2O (R03508, EC 4.1.1.48). Catalysed by indole-3-glycerol phosphate synthase: 116250033, 116258550.
5) Indoleglycerol phosphate <=> L-Tryptophan. L-Serine + Indoleglycerol phosphate <=> L-Tryptophan + D-Glyceraldehyde 3-phosphate + H2O (R02722, EC 4.2.1.20). Catalysed by tryptophan synthase alpha chain: 116245844; tryptophan synthase beta chain: 116245708, 116263055; tryptophan synthase beta chain: 116258455.

## Reaction sequence 33
1) L-Glutamate <=> N-Acetyl-L-glutamate. Acetyl-CoA + L-Glutamate <=> CoA + N-Acetyl-L-glutamate (R00259, EC 2.3.1.1). Catalysed by glutamate N-acetyltransferase / amino-acid N-acetyltransferase: 116255835; amino-acid N-acetyltransferase: 116250189.
2) N-Acetyl-L-glutamate <=> N-Acetyl-L-glutamate 5-phosphate. ATP + N-Acetyl-L-glutamate <=> ADP + N-Acetyl-L-glutamate 5-phosphate (R02649, EC 2.7.2.8). Catalysed by acetylglutamate kinase: 116253433.
3) N-Acetyl-L-glutamate 5-phosphate <=> N-Acetyl-L-glutamate 5-semialdehyde. N-Acetyl-L-glutamate 5-semialdehyde + Orthophosphate + NADP+ <=> N-Acetyl-L-glutamate 5-phosphate + NADPH + H+ (R03443, EC 1.2.1.38). Catalysed by N-acetyl-gamma-glutamyl-phosphate reductase: 116253705.
4) N-Acetyl-L-glutamate 5-semialdehyde <=> N-Acetylornithine. N-Acetylornithine + 2-Oxoglutarate <=> N-Acetyl-L-glutamate 5-semialdehyde + L-Glutamate (R02283, EC 2.6.1.11). Catalysed by acetylornithine aminotransferase: 116267454.
5) N-Acetylornithine <=> L-Ornithine. N-Acetylornithine + H2O <=> Acetate + L-Ornithine (R00669, EC 3.5.1.14, 3.5.1.16). Catalysed by acetylornithine deacetylase: 116265526; aminoacylase: 116257676, 116257722. Alternatively: N-Acetylornithine + L-Glutamate <=> L-Ornithine + N-Acetyl-L-glutamate (R02282, EC 2.3.1.35). Catalysed by glutamate N-acetyltransferase / amino-acid N-acetyltransferase: 116255835.

## Reaction sequence 34
1) Uracil <=> 5,6-Dihydrouracil. 5,6-Dihydrouracil + NADP+ <=> Uracil + NADPH + H+ (R00978, EC 1.3.1.2). Catalysed by dihydropyrimidine dehydrogenase (NADP+): 116262078.
2) 5,6-Dihydrouracil <=> 3-Ureidopropionate. 5,6-Dihydrouracil + H2O <=> 3-Ureidopropionate (R02269, EC 3.5.2.2). Catalysed by dihydropyrimidinase: 116257428.
3) 3-Ureidopropionate <=> beta-Alanine. 3-Ureidopropionate + H2O <=> beta-Alanine + CO2 + Ammonia (R00905, EC 3.5.1.6). Catalysed by beta-ureidopropionase: 116253687.
4) New starting compound: Thymine <=> (R)-5,6-Dihydrothymine. (R)-5,6-Dihydrothymine + NADP+ <=> Thymine + NADPH + H+ (R01415, EC 1.3.1.2). Catalysed by dihydropyrimidine dehydrogenase (NADP+): 116262078.
5) (R)-5,6-Dihydrothymine <=> (R)-3-Ureidoisobutyrate. (R)-5,6-Dihydrothymine + H2O <=> (R)-3-Ureidoisobutyrate (R03055, EC 3.5.2.2). Catalysed by dihydropyrimidinase: 116257428.
6) (R)-3-Ureidoisobutyrate <=> (R)-3-Amino-2-methylpropanoate. (R)-3-Ureidoisobutyrate + H2O <=> (R)-3-Amino-2-methylpropanoate + CO2 + Ammonia (R04666, EC 3.5.1.6). Catalysed by beta-ureidopropionase: 116253687.

## Reaction sequence 35
1) Acetyl-CoA + Oxaloacetate <=> Citrate. Reaction R00351 (116244977, 116250934, 116257409, 116245028), as in step 1 of reaction sequence 8.
2) Citrate <=> cis-Aconitate. Reaction R01325 (116256079, 116264131), as in step 2 of reaction sequence 8.
3) cis-Aconitate <=> Isocitrate. Reaction R01900 (116256079, 116264131), as in step 2 of reaction sequence 8.
4) Isocitrate <=> Glyoxylate. Isocitrate <=> Succinate + Glyoxylate (R00479, EC 4.1.3.1). Catalysed by isocitrate/methylisocitrate lyase: 116264190.
5) Acetyl-CoA + Glyoxylate <=> (S)-Malate. (S)-Malate + CoA <=> Acetyl-CoA + H2O + Glyoxylate (R00472, EC 2.3.3.9). Catalysed by malate synthase: 116247005.
6) (S)-Malate <=> Oxaloacetate. Reaction R00342 (116252090, 116265353, 116265851, 116268374, 116252580, 116256123, 116256781, 116256811, 116261659), as in step 10 of reaction sequence 8.

## Reaction sequence 36
1) Phosphoenolpyruvate <=> Oxaloacetate. Orthophosphate + Oxaloacetate <=> H2O + Phosphoenolpyruvate + CO2 (R00345, EC 4.1.1.31). Catalysed by phosphoenolpyruvate carboxylase: 116259498, 116260312, 116262155, 116266835.
2) Oxaloacetate <=> L-Aspartate. L-Aspartate + 2-Oxoglutarate <=> Oxaloacetate + L-Glutamate (R00355, EC 2.6.1.1). Catalysed by aspartate aminotransferase, chloroplastic: 116251293; aspartate aminotransferase, cytoplasmic: 116255635; aspartate aminotransferase, mitochondrial: 116248824, 116267090.
3) L-Aspartate <=> Oxaloacetate. Reaction R00355 (116251293, 116255635, 116248824, 116267090), as in step 2 of reaction sequence 36.
4) Oxaloacetate <=> (S)-Malate. Reaction R00342 (116252090, 116265353, 116265851, 116268374, 116252580, 116256123, 116256781, 116256811, 116261659), as in step 10 of reaction sequence 8.
5) (S)-Malate <=> Pyruvate. (S)-Malate + NAD+ <=> Pyruvate + CO2 + NADH + H+ (R00214, EC 1.1.1.39). Catalysed by malate dehydrogenase (decarboxylating): 116265575, 116265638.
6) Pyruvate <=> L-Alanine. L-Alanine + 2-Oxoglutarate <=> Pyruvate + L-Glutamate (R00258, EC 2.6.1.2). Catalysed by alanine transaminase: 116244912, 116264177, 116264410; glutamate--glyoxylate aminotransferase: 116264138.
7) L-Alanine <=> Pyruvate. Reaction R00258 (116244912, 116264177, 116264410, 116264138), as in step 6 of reaction sequence 36.
8) Pyruvate <=> Phosphoenolpyruvate. ATP + Pyruvate + Orthophosphate <=> AMP + Phosphoenolpyruvate + Diphosphate (R00206, EC 2.7.9.1). Catalysed by pyruvate, orthophosphate dikinase: 116264066.

## Reaction sequence 37
1) UDP <=> dUDP. Reaction R02018 (116244989, 116265082, 116266988, 116247188, 116250976, 116264132, 116268004), as in step 7 of reaction sequence 25.
2) dUDP <=> dUTP. Reaction R02331 (116245615, 116252126, 116264361, 116265386, 116267285, 116267286, 116267288), as in step 8 of reaction sequence 25.
3) dUTP <=> dUMP. dUTP + H2O <=> dUMP + Diphosphate (R02100, EC 3.6.1.23). Catalysed by dUTP diphosphatase: 116248594.
4) dUMP <=> dTMP. dUMP + 5,10-Methylenetetrahydrofolate <=> Dihydrofolate + dTMP (R02101, EC 2.1.1.45). Catalysed by dihydrofolate reductase / thymidylate synthase: 116248449.
5) dTMP <=> dTDP. ATP + dTMP <=> ADP + dTDP (R02094, EC 2.7.4.9). Catalysed by dTMP kinase: 116251916.
6) dTDP <=> dTTP. ATP + dTDP <=> ADP + dTTP (R02093, EC 2.7.4.6). Catalysed by nucleoside-diphosphate kinase: 116245615, 116252126, 116264361, 116265386, 116267285, 116267286, 116267288.

## Reaction sequence 38 (genes listed for only part of it)
1) Glycine + NAD+ <=> ADP-5-ethyl-4-methylthiazole-2-carboxylate. NAD+ + Glycine + [Protein]-L-cysteine <=> ADP-5-ethyl-4-methylthiazole-2-carboxylate + Nicotinamide + [Protein]-dehydroalanine + 3 H2O (R10685, EC 2.4.2.60). Catalysed by cysteine-dependent adenosine diphosphate thiazole synthase: 116249223.
2) ADP-5-ethyl-4-methylthiazole-2-carboxylate <=> 2-(2-Carboxy-4-methylthiazol-5-yl)ethyl phosphate. Reaction R10711. No gene is listed for this step.
3) New starting compound: Aminoimidazole ribotide <=> 4-Amino-2-methyl-5-(phosphooxymethyl)pyrimidine. Aminoimidazole ribotide + S-Adenosyl-L-methionine <=> 4-Amino-2-methyl-5-(phosphooxymethyl)pyrimidine + 5'-Deoxyadenosine + L-Methionine + Formate + CO (R03472, EC 4.1.99.17). Catalysed by phosphomethylpyrimidine synthase: 116258627.
4) 4-Amino-2-methyl-5-(phosphooxymethyl)pyrimidine <=> 4-Amino-5-hydroxymethyl-2-methylpyrimidine diphosphate. ATP + 4-Amino-2-methyl-5-(phosphooxymethyl)pyrimidine <=> ADP + 4-Amino-5-hydroxymethyl-2-methylpyrimidine diphosphate (R04509, EC 2.7.4.7). Catalysed by hydroxymethylpyrimidine kinase / phosphomethylpyrimidine kinase / thiamine-phosphate diphosphorylase: 116256563.
5) 4-Amino-5-hydroxymethyl-2-methylpyrimidine diphosphate + 2-(2-Carboxy-4-methylthiazol-5-yl)ethyl phosphate <=> Thiamin monophosphate. 4-Amino-5-hydroxymethyl-2-methylpyrimidine diphosphate + 2-(2-Carboxy-4-methylthiazol-5-yl)ethyl phosphate <=> Thiamin monophosphate + Diphosphate + CO2 (R10712, EC 2.5.1.3). Catalysed by hydroxymethylpyrimidine kinase / phosphomethylpyrimidine kinase / thiamine-phosphate diphosphorylase: 116256563.
6) Thiamin monophosphate <=> Thiamine. Thiamin monophosphate + H2O <=> Thiamine + Orthophosphate (R02135, EC 3.1.3.100). Catalysed by ribosome biogenesis GTPase / thiamine phosphate phosphatase: 116247379; thiamine phosphate phosphatase / amino-HMP aminohydrolase: 116252864, 116265672.
7) Thiamine <=> Thiamin diphosphate. ATP + Thiamine <=> AMP + Thiamin diphosphate (R00619, EC 2.7.6.2). Catalysed by thiamine pyrophosphokinase: 116255148.

## Reaction sequence 39
1) IMP <=> Xanthosine 5'-phosphate. IMP + NAD+ + H2O <=> Xanthosine 5'-phosphate + NADH + H+ (R01130, EC 1.1.1.205). Catalysed by IMP dehydrogenase: 116263399, 116267257, 116268043.
2) Xanthosine 5'-phosphate <=> GMP. ATP + Xanthosine 5'-phosphate + Ammonia <=> AMP + Diphosphate + GMP (R01230, EC 6.3.5.2). Catalysed by GMP synthase (glutamine-hydrolysing): 116267305. Alternatively: ATP + Xanthosine 5'-phosphate + L-Glutamine + H2O <=> AMP + Diphosphate + GMP + L-Glutamate (R01231, EC 6.3.5.2). Catalysed by GMP synthase (glutamine-hydrolysing): 116267305.
3) GMP <=> GDP. ATP + GMP <=> ADP + GDP (R00332, EC 2.7.4.8). Catalysed by guanylate kinase: 116247902, 116256778.
4) GDP <=> GTP. ATP + GDP <=> ADP + GTP (R00330, EC 2.7.4.6). Catalysed by nucleoside-diphosphate kinase: 116245615, 116252126, 116264361, 116265386, 116267285, 116267286, 116267288.

## Reaction sequence 40
1) UMP <=> UDP. ATP + UMP <=> ADP + UDP (R00158, EC 2.7.4.14, 2.7.4.22). Catalysed by uridylate kinase: 116266568; UMP-CMP kinase: 116244846, 116245597, 116252146, 116252429, 116264875.
2) UDP <=> UTP. ATP + UDP <=> ADP + UTP (R00156, EC 2.7.4.6). Catalysed by nucleoside-diphosphate kinase: 116245615, 116252126, 116264361, 116265386, 116267285, 116267286, 116267288.
3) UTP <=> CTP. ATP + UTP + Ammonia <=> ADP + Orthophosphate + CTP (R00571, EC 6.3.4.2). Catalysed by CTP synthase: 116254620, 116259255, 116260409. Alternatively: ATP + UTP + L-Glutamine + H2O <=> ADP + Orthophosphate + CTP + L-Glutamate (R00573, EC 6.3.4.2). Catalysed by CTP synthase: 116254620, 116259255, 116260409.
4) CTP <=> CDP. ATP + CDP <=> ADP + CTP (R00570, EC 2.7.4.6). Catalysed by nucleoside-diphosphate kinase: 116245615, 116252126, 116264361, 116265386, 116267285, 116267286, 116267288.

## Reaction sequence 41
1) L-Phenylalanine <=> trans-Cinnamate. Reaction R00697 (116252865, 116260476, 116263014, 116265747, 116267544), as in step 1 of reaction sequence 7.
2) trans-Cinnamate <=> 4-Coumarate. Reaction R02253 (116254902, 116262247, 116267900), as in step 2 of reaction sequence 7.
3) 4-Coumarate <=> p-Coumaroyl-CoA. Reaction R01616 (116248608, 116249613, 116250614, 116252471, 116265998, 116266048), as in step 4 of reaction sequence 7.
4) p-Coumaroyl-CoA <=> Naringenin chalcone. p-Coumaroyl-CoA + 3 Malonyl-CoA <=> Naringenin chalcone + 4 CoA + 3 CO2 (R01613, EC 2.3.1.74). Catalysed by chalcone synthase: 116246995, 116254980, 116265292, 116265581, 116265582, 116266355, 116266356, 116266357.
5) Naringenin chalcone <=> Naringenin. Naringenin <=> Naringenin chalcone (R02446, EC 5.5.1.6). Catalysed by chalcone isomerase: 116256153, 116256326, 116262004.

## Reaction sequence 42
1) L-Tyrosine <=> 3-(4-Hydroxyphenyl)pyruvate. L-Tyrosine + 2-Oxoglutarate <=> 3-(4-Hydroxyphenyl)pyruvate + L-Glutamate (R00734, EC 2.6.1.1, 2.6.1.5, 2.6.1.9). Catalysed by aspartate aminotransferase, chloroplastic: 116251293; tyrosine aminotransferase: 116245653; histidinol-phosphate aminotransferase: 116267250; aspartate aminotransferase, cytoplasmic: 116255635; aspartate aminotransferase, mitochondrial: 116248824, 116267090; bifunctional aspartate aminotransferase and glutamate/aspartate-prephenate aminotransferase: 116262782.
2) 3-(4-Hydroxyphenyl)pyruvate <=> Homogentisate. 3-(4-Hydroxyphenyl)pyruvate + Oxygen <=> Homogentisate + CO2 (R02521, EC 1.13.11.27). Catalysed by 4-hydroxyphenylpyruvate dioxygenase: 116267668.
3) Homogentisate <=> 4-Maleylacetoacetate. Homogentisate + Oxygen <=> 4-Maleylacetoacetate (R02519, EC 1.13.11.5). Catalysed by homogentisate 1,2-dioxygenase: 116259866.
4) 4-Maleylacetoacetate <=> 4-Fumarylacetoacetate (R03181, EC 5.2.1.2). Catalysed by maleylacetoacetate isomerase: 116254700.
5) 4-Fumarylacetoacetate <=> Acetoacetate + Fumarate. Acetoacetate + Fumarate <=> 4-Fumarylacetoacetate + H2O (R01364, EC 3.7.1.2). Catalysed by fumarylacetoacetase: 116258158.

## Reaction sequence 43
1) L-Aspartate <=> Iminoaspartate. L-Aspartate + Oxygen <=> Iminoaspartate + Hydrogen peroxide (R00481, EC 1.4.3.16). Catalysed by L-aspartate oxidase: 116264853.
2) Iminoaspartate <=> Quinolinate. Quinolinate + 2 H2O + Orthophosphate <=> Iminoaspartate + Glycerone phosphate (R04292, EC 2.5.1.72). Catalysed by quinolinate synthase: 116250163.
3) Quinolinate <=> Nicotinate D-ribonucleotide. Nicotinate D-ribonucleotide + Diphosphate + CO2 <=> Quinolinate + 5-Phospho-alpha-D-ribose 1-diphosphate (R03348, EC 2.4.2.19). Catalysed by nicotinate-nucleotide pyrophosphorylase (carboxylating): 116260269.
4) Nicotinate D-ribonucleotide <=> Deamino-NAD+. ATP + Nicotinate D-ribonucleotide <=> Diphosphate + Deamino-NAD+ (R03005, EC 2.7.7.1, 2.7.7.18). Catalysed by nicotinamide mononucleotide adenylyltransferase: 116265142.
5) Deamino-NAD+ <=> NAD+. ATP + Deamino-NAD+ + L-Glutamine + H2O <=> AMP + Diphosphate + NAD+ + L-Glutamate (R00257, EC 6.3.5.1). Catalysed by NAD+ synthase (glutamine-hydrolysing): 116264357.

## Reaction sequence 44
1) Palmitoyl-CoA <=> 3-Dehydrosphinganine. Palmitoyl-CoA + L-Serine <=> 3-Dehydrosphinganine + CoA + CO2 (R01281, EC 2.3.1.50). Catalysed by serine palmitoyltransferase: 116257769, 116262527.
2) 3-Dehydrosphinganine <=> Sphinganine. Sphinganine + NADP+ <=> 3-Dehydrosphinganine + NADPH + H+ (R02978, EC 1.1.1.102). Catalysed by 3-dehydrosphinganine reductase: 116267644.
3) Sphinganine <=> Dihydroceramide. Acyl-CoA + Sphinganine <=> CoA + Dihydroceramide (R06517, EC 2.3.1.291). Catalysed by ceramide synthase: 116258655.
4) Dihydroceramide <=> N-Acylsphingosine. Dihydroceramide + 2 Ferrocytochrome b5 + Oxygen + 2 H+ <=> N-Acylsphingosine + 2 Ferricytochrome b5 + 2 H2O (R06519, EC 1.14.19.17). Catalysed by sphingolipid 4-desaturase/C4-monooxygenase: 116249731.
5) N-Acylsphingosine <=> Sphingosine. N-Acylsphingosine + H2O <=> Fatty acid + Sphingosine (R01494, EC 3.5.1.23). Catalysed by neutral ceramidase: 116256667.

## Reaction sequence 45
1) (Glc)3 (GlcNAc)2 (Man)9 (Asn)1 <=> (Glc)2 (GlcNAc)2 (Man)9 (Asn)1. H2O + G00009 <=> beta-D-Glucose + G00171 (R05979, EC 3.2.1.106). Catalysed by mannosyl-oligosaccharide glucosidase: 116248809.
2) (Glc)2 (GlcNAc)2 (Man)9 (Asn)1 <=> (Glc)1 (GlcNAc)2 (Man)9 (Asn)1. H2O + G00171 <=> D-Glucose + G00010 (R05980, EC 3.2.1.207). Catalysed by mannosyl-oligosaccharide alpha-1,3-glucosidase: 116266576.
3) (Glc)1 (GlcNAc)2 (Man)9 (Asn)1 <=> (GlcNAc)2 (Man)9 (Asn)1. H2O + G00010 <=> D-Glucose + G00011 (R05981, EC 3.2.1.207). Catalysed by mannosyl-oligosaccharide alpha-1,3-glucosidase: 116266576.
4) (GlcNAc)2 (Man)9 (Asn)1 <=> (GlcNAc)2 (Man)8 (Asn)1. H2O + G00011 <=> D-Mannose + G10694 (R06722, EC 3.2.1.209). Catalysed by endoplasmic reticulum Man9GlcNAc2 1,2-alpha-mannosidase: 116247349.
5) (GlcNAc)2 (Man)8 (Asn)1 <=> (GlcNAc)2 (Man)5 (Asn)1. G10694 + 3 H2O <=> G00012 + 3 D-Mannose (R12479, EC 3.2.1.113). Catalysed by mannosyl-oligosaccharide alpha-1,2-mannosidase: 116250698.

## Reaction sequence 46
1) D-Glucose 1-phosphate <=> UDP-glucose. UTP + D-Glucose 1-phosphate <=> Diphosphate + UDP-glucose (R00289, EC 2.7.7.64, 2.7.7.9). Catalysed by UTP--glucose-1-phosphate uridylyltransferase: 116261202; UDP-sugar pyrophosphorylase: 116261024; UTP---glucose-1-phosphate uridylyltransferase: 116262372.
2) UDP-glucose <=> Amylose. UDP-glucose + Amylose <=> UDP + Amylose (R00292, EC 2.4.1.242). Catalysed by granule-bound starch synthase: 116261450, 116261982.
3) From the substrate of step 1: D-Glucose 1-phosphate <=> ADP-glucose. ATP + D-Glucose 1-phosphate <=> Diphosphate + ADP-glucose (R00948, EC 2.7.7.27). Catalysed by glucose-1-phosphate adenylyltransferase: 116249158, 116250745, 116254485, 116259223, 116260203, 116264648.
4) ADP-glucose <=> Amylose. ADP-glucose + Amylose <=> ADP + Amylose (R02421, EC 2.4.1.21, 2.4.1.242). Catalysed by starch synthase: 116247350, 116252737, 116255027, 116257561, 116261431, 116266863; granule-bound starch synthase: 116261450, 116261982.
5) Amylose <=> Starch (R02110, EC 2.4.1.18). Catalysed by 1,4-alpha-glucan branching enzyme: 116244933, 116249990, 116259110, 116260452.

## Reaction sequence 47
1) GTP <=> (8S)-3',8-Cyclo-7,8-dihydroguanosine 5'-triphosphate. GTP + S-Adenosyl-L-methionine + Reduced acceptor <=> (8S)-3',8-Cyclo-7,8-dihydroguanosine 5'-triphosphate + 5'-Deoxyadenosine + L-Methionine + Acceptor (R09394, EC 4.1.99.22). Catalysed by GTP 3',8-cyclase: 116262342.
2) (8S)-3',8-Cyclo-7,8-dihydroguanosine 5'-triphosphate <=> Precursor Z. (8S)-3',8-Cyclo-7,8-dihydroguanosine 5'-triphosphate + H2O <=> Precursor Z + Diphosphate (R11372, EC 4.6.1.17). Catalysed by cyclic pyranopterin monophosphate synthase: 116267116.
3) Precursor Z <=> Molybdopterin. Precursor Z + 2 Thiocarboxy-[sulfur-carrier protein] <=> Molybdopterin + 2 Sulfur-carrier protein (R09395, EC 2.8.1.12). Catalysed by molybdopterin synthase catalytic subunit: 116267113.
4) Molybdopterin <=> Adenylated molybdopterin. ATP + Molybdopterin <=> Diphosphate + Adenylated molybdopterin (R09726, EC 2.7.7.75). Catalysed by gephyrin: 116251387.
5) Adenylated molybdopterin <=> Molybdoenzyme molybdenum cofactor. Adenylated molybdopterin + Molybdate <=> Molybdoenzyme molybdenum cofactor + AMP + H2O (R09735, EC 2.10.1.1). Catalysed by gephyrin: 116251387.

## Reaction sequence 48
1) IMP <=> N6-(1,2-Dicarboxyethyl)-AMP. GTP + IMP + L-Aspartate <=> GDP + Orthophosphate + N6-(1,2-Dicarboxyethyl)-AMP (R01135, EC 6.3.4.4). Catalysed by adenylosuccinate synthase: 116263725.
2) N6-(1,2-Dicarboxyethyl)-AMP <=> AMP. N6-(1,2-Dicarboxyethyl)-AMP <=> Fumarate + AMP (R01083, EC 4.3.2.2). Catalysed by adenylosuccinate lyase: 116251018.
3) AMP <=> ADP. ATP + AMP <=> 2 ADP (R00127, EC 2.7.4.3). Catalysed by adenylate kinase: 116248985, 116250017, 116250518, 116250554, 116250832, 116259787, 116268007; adenylate kinase: 116262248.
4) ADP <=> ATP. ATP + NDP <=> ADP + Nucleoside triphosphate (R00331, EC 2.7.4.6). Catalysed by nucleoside-diphosphate kinase: 116245615, 116252126, 116264361, 116265386, 116267285, 116267286, 116267288.

## Reaction sequence 49
1) 9'-cis-Neoxanthin <=> Xanthoxin. 9'-cis-Neoxanthin + Oxygen <=> Xanthoxin + C25-Allenic-apo-aldehyde (R06952, EC 1.13.11.51). Catalysed by 9-cis-epoxycarotenoid dioxygenase: 116253031, 116265235, 116265236, 116265237, 116265238, 116266144, 116266175, 116267750.
2) New starting compound: 9-cis-Violaxanthin <=> Xanthoxin. 9-cis-Violaxanthin + Oxygen <=> Xanthoxin + C25-Epoxy-apo-aldehyde (R06953, EC 1.13.11.51). Catalysed by 9-cis-epoxycarotenoid dioxygenase: 116253031, 116265235, 116265236, 116265237, 116265238, 116266144, 116266175, 116267750.
3) Xanthoxin <=> Abscisic aldehyde. Xanthoxin + NAD+ <=> Abscisic aldehyde + NADH + H+ (R06954, EC 1.1.1.288). Catalysed by xanthoxin dehydrogenase: 116257606, 116257618.
4) Abscisic aldehyde <=> Abscisate. Abscisic aldehyde + H2O + Oxygen <=> Abscisate + Hydrogen peroxide (R06957, EC 1.2.3.14). Catalysed by abscisic-aldehyde oxidase: 116247608, 116247609.

## Reaction sequence 50
1) Phosphoenolpyruvate <=> Oxaloacetate. Reaction R00345 (116259498, 116260312, 116262155, 116266835), as in step 1 of reaction sequence 36.
2) Oxaloacetate <=> (S)-Malate. (S)-Malate + NADP+ <=> Oxaloacetate + NADPH + H+ (R00343, EC 1.1.1.82). Catalysed by malate dehydrogenase (NADP+): 116252083, 116265856.
3) (S)-Malate <=> Pyruvate + CO2. (S)-Malate + NADP+ <=> Pyruvate + CO2 + NADPH + H+ (R00216, EC 1.1.1.40). Catalysed by malate dehydrogenase (oxaloacetate-decarboxylating)(NADP+): 116245716, 116256448.
4) Pyruvate <=> Phosphoenolpyruvate. Reaction R00206 (116264066), as in step 8 of reaction sequence 36.

## Reaction sequence 51
1) Glycine + Lipoylprotein <=> [Protein]-S8-aminomethyldihydrolipoyllysine + CO2 (R03425, EC 1.4.4.2). Catalysed by glycine cleavage system P protein (glycine dehydrogenase): 116258789.
2) [Protein]-S8-aminomethyldihydrolipoyllysine + Tetrahydrofolate <=> Dihydrolipoylprotein + 5,10-Methylenetetrahydrofolate + Ammonia (R04125, EC 2.1.2.10). Catalysed by glycine cleavage system T protein (aminomethyltransferase): 116264397.
3) Dihydrolipoylprotein <=> Lipoylprotein. Dihydrolipoylprotein + NAD+ <=> Lipoylprotein + NADH + H+ (R03815, EC 1.8.1.4). Catalysed by dihydrolipoyl dehydrogenase: 116254757, 116262105.
4) From the substrate of step 2: Glycine + Tetrahydrofolate <=> Ammonia + 5,10-Methylenetetrahydrofolate. Reaction R01221 (116258789, 116254757, 116262105, 116264397, 116263808, 116266257, 116267769), as in step 10 of reaction sequence 15.

## Reaction sequence 52
1) 3-Methyl-2-oxobutanoic acid + Acetyl-CoA <=> alpha-Isopropylmalate. alpha-Isopropylmalate + CoA <=> Acetyl-CoA + 3-Methyl-2-oxobutanoic acid + H2O (R01213, EC 2.3.3.13). Catalysed by 2-isopropylmalate synthase: 116249719, 116250047.
2) alpha-Isopropylmalate => (2R,3S)-3-Isopropylmalate. alpha-Isopropylmalate <=> 2-Isopropylmaleate + H2O (R03968, EC 4.2.1.33). Catalysed by 3-isopropylmalate/(R)-2-methylmalate dehydratase large subunit: 116265712; 3-isopropylmalate/(R)-2-methylmalate dehydratase small subunit: 116261898. Then: (2R,3S)-3-Isopropylmalate <=> 2-Isopropylmaleate + H2O (R04001, EC 4.2.1.33). Catalysed by 3-isopropylmalate/(R)-2-methylmalate dehydratase large subunit: 116265712; 3-isopropylmalate/(R)-2-methylmalate dehydratase small subunit: 116261898.
3) (2R,3S)-3-Isopropylmalate <=> 4-Methyl-2-oxopentanoate. (2R,3S)-3-Isopropylmalate + NAD+ <=> (2S)-2-Isopropyl-3-oxosuccinate + NADH + H+ (R04426, EC 1.1.1.85). Catalysed by 3-isopropylmalate dehydrogenase: 116264414. Then: 4-Methyl-2-oxopentanoate + CO2 <=> (2S)-2-Isopropyl-3-oxosuccinate (R01652). Non-enzymatic.

## Reaction sequence 53 (genes listed for only part of it)
1) Acetyl-CoA <=> Malonyl-CoA. ATP + Acetyl-CoA + HCO3- <=> ADP + Orthophosphate + Malonyl-CoA (R00742, EC 6.4.1.2). Catalysed by acetyl-CoA carboxylase, biotin carboxylase subunit: 116267858; acetyl-CoA carboxylase carboxyl transferase subunit alpha: 116254581, 116256668; acetyl-CoA carboxylase biotin carboxyl carrier protein: 116248363, 116249616; acetyl-CoA carboxylase / biotin carboxylase 1: 116262998.
2) Malonyl-CoA <=> Malonyl-[acyl-carrier protein]. Malonyl-CoA + Acyl-carrier protein <=> CoA + Malonyl-[acyl-carrier protein] (R01626, EC 2.3.1.39). Catalysed by [acyl-carrier-protein] S-malonyltransferase: 116263341.
3) From the substrate of step 1: Acetyl-CoA <=> Acetyl-[acyl-carrier protein]. Reaction R01624. No gene is listed for this step.
4) Acetyl-[acyl-carrier protein] + Malonyl-[acyl-carrier protein] <=> Acetoacetyl-[acp]. Reaction R04355 (116254578, 116255539, 116261298, 116263809, 116264262), as in step 1 of reaction sequence 1.
- Alternative to steps 3-4: Acetyl-CoA + Malonyl-[acyl-carrier protein] <=> Acetoacetyl-[acp]. Acetyl-CoA + Malonyl-[acyl-carrier protein] <=> Acetoacetyl-[acp] + CoA + CO2 (R10707, EC 2.3.1.180). Catalysed by 3-oxoacyl-[acyl-carrier-protein] synthase III: 116253309.

## Reaction sequence 54
1) sn-Glycerol 3-phosphate <=> 1-Acyl-sn-glycerol 3-phosphate. sn-Glycerol 3-phosphate + Acyl-CoA <=> 1-Acyl-sn-glycerol 3-phosphate + CoA (R00851, EC 2.3.1.15). Catalysed by glycerol-3-phosphate O-acyltransferase: 116266089; glycerol-3-phosphate O-acyltransferase 3/4: 116255111; glycerol-3-phosphate acyltransferase: 116246780, 116254334, 116254364, 116255415, 116256723, 116263401, 116264560, 116265435.
2) 1-Acyl-sn-glycerol 3-phosphate <=> Phosphatidate. Phosphatidate + CoA <=> 1-Acyl-sn-glycerol 3-phosphate + Acyl-CoA (R02241, EC 2.3.1.51). Catalysed by 1-acyl-sn-glycerol-3-phosphate acyltransferase: 116262845; lysocardiolipin and lysophospholipid acyltransferase: 116250203, 116253627; lysophospholipid acyltransferase: 116260565; lysophosphatidic acid acyltransferase / lysophosphatidylinositol acyltransferase: 116253946, 116266567; TAG lipase / steryl ester hydrolase / phospholipase A2 / LPA acyltransferase: 116248387.
3) Phosphatidate <=> 1,2-Diacyl-sn-glycerol. Phosphatidate + H2O <=> 1,2-Diacyl-sn-glycerol + Orthophosphate (R02239, EC 3.1.3.4). Catalysed by phosphatidate phosphatase LPIN: 116250312, 116254206, 116262154.
4) 1,2-Diacyl-sn-glycerol <=> Triacylglycerol. Triacylglycerol + CoA <=> 1,2-Diacyl-sn-glycerol + Acyl-CoA (R02251, EC 2.3.1.20). Catalysed by diacylglycerol O-acyltransferase 1: 116260096; diacylglycerol O-acyltransferase 2, plant: 116246455, 116265726; diacylglycerol O-acyltransferase 3, plant: 116245885; diacylglycerol/phytol O-acyltransferase: 116254771, 116257981.

## Reaction sequence 55
1) Octanoyl-[acp] <=> [Lipoyl-carrier protein E2]-N6-octanoyl-L-lysine. Octanoyl-[acp] + Lipoyl-carrier protein E2 <=> [Lipoyl-carrier protein E2]-N6-octanoyl-L-lysine + Acyl-carrier protein (R12427, EC 2.3.1.181). Catalysed by lipoyl(octanoyl) transferase: 116252187.
2) [Lipoyl-carrier protein E2]-N6-octanoyl-L-lysine <=> Enzyme N6-(dihydrolipoyl)lysine. [Lipoyl-carrier protein E2]-N6-octanoyl-L-lysine + [Fe-S] cluster scaffold protein carrying a [4Fe-4S]2+ cluster + 2 S-Adenosyl-L-methionine + 2 Reduced [2Fe-2S] ferredoxin + 8 H+ <=> Enzyme N6-(dihydrolipoyl)lysine + [Fe-S] cluster scaffold protein + 2 Hydrogen sulfide + 4 Fe2+ + 2 L-Methionine + 2 5'-Deoxyadenosine + 2 Oxidized [2Fe-2S] ferredoxin (R12423, EC 2.8.1.8). Catalysed by lipoyl synthase: 116264123, 116264284.
3) From the substrate of step 1: Octanoyl-[acp] <=> [Glycine cleavage system H]-N6-octanoyl-L-lysine. Octanoyl-[acp] + Glycine cleavage system H <=> [Glycine cleavage system H]-N6-octanoyl-L-lysine + Acyl-carrier protein (R12428, EC 2.3.1.181). Catalysed by lipoyl(octanoyl) transferase: 116252187; lipoyl(octanoyl) transferase 2: 116260341.
4) [Glycine cleavage system H]-N6-octanoyl-L-lysine <=> Dihydrolipoylprotein. [Glycine cleavage system H]-N6-octanoyl-L-lysine + [Fe-S] cluster scaffold protein carrying a [4Fe-4S]2+ cluster + 2 S-Adenosyl-L-methionine + 2 Reduced [2Fe-2S] ferredoxin + 8 H+ <=> Dihydrolipoylprotein + [Fe-S] cluster scaffold protein + 2 Hydrogen sulfide + 4 Fe2+ + 2 L-Methionine + 2 5'-Deoxyadenosine + 2 Oxidized [2Fe-2S] ferredoxin (R12424, EC 2.8.1.8). Catalysed by lipoyl synthase: 116264123, 116264284.

## Reaction sequence 56
1) D-Fructose 6-phosphate <=> D-Glucosamine 6-phosphate. L-Glutamine + D-Fructose 6-phosphate <=> L-Glutamate + D-Glucosamine 6-phosphate (R00768, EC 2.6.1.16). Catalysed by glutamine---fructose-6-phosphate transaminase (isomerizing): 116246203.
2) D-Glucosamine 6-phosphate <=> N-Acetyl-D-glucosamine 6-phosphate. Acetyl-CoA + D-Glucosamine 6-phosphate <=> CoA + N-Acetyl-D-glucosamine 6-phosphate (R02058, EC 2.3.1.4). Catalysed by glucosamine-phosphate N-acetyltransferase: 116255925.
3) N-Acetyl-D-glucosamine 6-phosphate <=> N-Acetyl-alpha-D-glucosamine 1-phosphate (R08193, EC 5.4.2.3). Catalysed by phosphoacetylglucosamine mutase: 116247063.
4) N-Acetyl-alpha-D-glucosamine 1-phosphate <=> UDP-N-acetyl-alpha-D-glucosamine. UTP + N-Acetyl-alpha-D-glucosamine 1-phosphate <=> Diphosphate + UDP-N-acetyl-alpha-D-glucosamine (R00416, EC 2.7.7.23). Catalysed by UDP-N-acetylglucosamine/UDP-N-acetylgalactosamine diphosphorylase: 116262333.

## Reaction sequence 57
1) Chorismate <=> Prephenate (R01715, EC 5.4.99.5). Catalysed by chorismate mutase: 116253495, 116256968, 116258314.
2) Prephenate <=> L-Arogenate. Oxaloacetate + L-Arogenate <=> L-Aspartate + Prephenate (R01731, EC 2.6.1.78). Catalysed by bifunctional aspartate aminotransferase and glutamate/aspartate-prephenate aminotransferase: 116262782. Alternatively: L-Arogenate + 2-Oxoglutarate <=> Prephenate + L-Glutamate (R07276, EC 2.6.1.79). Catalysed by bifunctional aspartate aminotransferase and glutamate/aspartate-prephenate aminotransferase: 116262782.
3) L-Arogenate <=> L-Phenylalanine. L-Arogenate <=> L-Phenylalanine + H2O + CO2 (R00691, EC 4.2.1.51, 4.2.1.91). Catalysed by arogenate/prephenate dehydratase: 116246176, 116247080, 116247243, 116254105, 116254463, 116261133, 116262686, 116263527, 116264234.

## Reaction sequence 58
1) L-Ornithine <=> L-Glutamate 5-semialdehyde. L-Ornithine + 2-Oxoglutarate <=> L-Glutamate 5-semialdehyde + L-Glutamate (R00667, EC 2.6.1.13). Catalysed by ornithine--oxo-acid transaminase: 116267812.
2) L-Glutamate 5-semialdehyde <=> (S)-1-Pyrroline-5-carboxylate. L-Glutamate 5-semialdehyde <=> (S)-1-Pyrroline-5-carboxylate + H2O (R03314). Non-enzymatic.
3) (S)-1-Pyrroline-5-carboxylate <=> L-Proline. L-Proline + NAD+ <=> (S)-1-Pyrroline-5-carboxylate + NADH + H+ (R01248, EC 1.5.1.2). Catalysed by pyrroline-5-carboxylate reductase: 116258703. Alternatively: L-Proline + NADP+ <=> (S)-1-Pyrroline-5-carboxylate + NADPH + H+ (R01251, EC 1.5.1.2). Catalysed by pyrroline-5-carboxylate reductase: 116258703.
4) L-Proline <=> (S)-1-Pyrroline-5-carboxylate. L-Proline + Quinone <=> (S)-1-Pyrroline-5-carboxylate + Hydroquinone (R01253, EC 1.5.5.2). Catalysed by proline dehydrogenase: 116259391, 116259712.

## Reaction sequence 59
1) 5-(2-Hydroxyethyl)-4-methylthiazole <=> 4-Methyl-5-(2-phosphooxyethyl)thiazole. ATP + 5-(2-Hydroxyethyl)-4-methylthiazole <=> ADP + 4-Methyl-5-(2-phosphooxyethyl)thiazole (R04448, EC 2.7.1.50). Catalysed by hydroxyethylthiazole kinase: 116253589.

The pathway described above: Metabolic pathways - Nymphaea colorata (blue-petal water lily)
KEGG pathway ncol01100
